B_fragilis_NCTC9343 (cumbof/muODE): L-histidine degradation II
Organism: an organism or community that the file does not name
3 reactions and 3 genes.

- L-Histidine -> NH3 + Urocanate in the cytosol. L-histidine ammonia-lyase (urocanate-forming) (EC 4.3.1.3), encoded by NC_003228_3_3893 or NC_003228_3_3895.
- H2O + Urocanate -> H+ + 4-Imidazolone-5-propanoate in the cytosol. 4,5-Dihydro-4-oxo-5-imidazolepropanoate hydro-lyase (EC 4.2.1.49), encoded by NC_003228_3_3897.
- H+ + H2O + 4-Imidazolone-5-propanoate -> N-Formimino-L-glutamate in the cytosol. 4-imidazolone-5-propanoate amidohydrolase (EC 3.5.2.7), encoded by NC_003228_3_3895.